Acyl-CoA hydrolysis in an organism or community that the file does not name
Subsystem of Genome-scale metabolic model for hepatocytes, iHepatocytes2322 (SysBioChalmers/EnzymeConstrained_humanModels), a genome-scale metabolic model of an organism or community that the file does not name. It holds 64 reactions and 6 genes.

- H2O + propanoyl-CoA → CoA + propanoate in the cytosol. HMR_0154 (EC 3.1.2.2), encoded by ACOT7 or ACOT2 or BAAT or ACOT4 or ACOT1.
- H2O + lauroyl-CoA → CoA + lauric acid in the cytosol. HMR_0189 (EC 3.1.2.2), encoded by ACOT7 or ACOT2 or BAAT or ACOT4 or ACOT1.
- H2O + tridecanoyl-CoA → CoA + tridecylic acid in the cytosol. Palmitoyl Coenzyme A Hydrolase (EC 3.1.2.2), encoded by ACOT7 or ACOT2 or BAAT or ACOT4 or ACOT1.
- H2O + myristoyl-CoA → CoA + myristic acid in the cytosol. HMR_0197 (EC 3.1.2.2), encoded by ACOT7 or ACOT2 or BAAT or ACOT4 or ACOT1.
- (9E)-tetradecenoyl-CoA + H2O → (9E)-tetradecenoic acid + CoA in the cytosol. Palmitoyl Coenzyme A Hydrolase (EC 3.1.2.2), encoded by ACOT7 or ACOT2 or BAAT or ACOT4 or ACOT1.
- (7Z)-tetradecenoyl-CoA + H2O → (7Z)-tetradecenoic acid + CoA in the cytosol. Palmitoyl Coenzyme A Hydrolase (EC 3.1.2.2), encoded by ACOT7 or ACOT2 or BAAT or ACOT4 or ACOT1.
- 5-tetradecenoyl-CoA + H2O → CoA + physeteric acid in the cytosol. Palmitoyl Coenzyme A Hydrolase (EC 3.1.2.2), encoded by ACOT7 or ACOT2 or BAAT or ACOT4 or ACOT1.
- H2O + pentadecanoyl-CoA → CoA + pentadecylic acid in the cytosol. Palmitoyl Coenzyme A Hydrolase (EC 3.1.2.2), encoded by ACOT7 or ACOT2 or BAAT or ACOT4 or ACOT1.
- H2O + palmitoyl-CoA → CoA + palmitate in the cytosol. HMR_0223 (EC 3.1.2.2), encoded by ACOT7 or ACOT2 or BAAT or ACOT4 or ACOT1.
- H2O + palmitoleoyl-CoA → CoA + palmitolate in the cytosol. HMR_0230 (EC 3.1.2.2), encoded by ACOT7 or ACOT2 or BAAT or ACOT4 or ACOT1.
- 7-hexadecenoyl-CoA + H2O → 7-palmitoleic acid + CoA in the cytosol. Palmitoyl Coenzyme A Hydrolase (EC 3.1.2.2), encoded by ACOT7 or ACOT2 or BAAT or ACOT4 or ACOT1.
- H2O + heptadecanoyl-CoA → CoA + margaric acid in the cytosol. Palmitoyl Coenzyme A Hydrolase (EC 3.1.2.2), encoded by ACOT7 or ACOT2 or BAAT or ACOT4 or ACOT1.
- (10Z)-heptadecenoyl-CoA + H2O → (10Z)-heptadecenoic acid + CoA in the cytosol. Palmitoyl Coenzyme A Hydrolase (EC 3.1.2.2), encoded by ACOT7 or ACOT2 or BAAT or ACOT4 or ACOT1.
- 9-heptadecenoyl-CoA + H2O → 9-heptadecylenic acid + CoA in the cytosol. Palmitoyl Coenzyme A Hydrolase (EC 3.1.2.2), encoded by ACOT7 or ACOT2 or BAAT or ACOT4 or ACOT1.
- H2O + stearoyl-CoA → CoA + stearate in the cytosol. HMR_0250 (EC 3.1.2.2), encoded by ACOT7 or ACOT2 or BAAT or ACOT4 or ACOT1.
- (13Z)-octadecenoyl-CoA + H2O → (13Z)-octadecenoic acid + CoA in the cytosol. Palmitoyl Coenzyme A Hydrolase (EC 3.1.2.2), encoded by ACOT7 or ACOT2 or BAAT or ACOT4 or ACOT1.
- cis-vaccenoyl-CoA + H2O → cis-vaccenic acid + CoA in the cytosol. Palmitoyl Coenzyme A Hydrolase (EC 3.1.2.2), encoded by ACOT7 or ACOT2 or BAAT or ACOT4 or ACOT1.
- H2O + oleoyl-CoA → CoA + oleate in the cytosol. HMR_0264 (EC 3.1.2.2), encoded by ACOT7 or ACOT2 or BAAT or ACOT4 or ACOT1.
- (9E)-octadecenoyl-CoA + H2O → CoA + elaidate in the cytosol. Palmitoyl Coenzyme A Hydrolase (EC 3.1.2.2), encoded by ACOT7 or ACOT2 or BAAT or ACOT4 or ACOT1.
- (7Z)-octadecenoyl-CoA + H2O → (7Z)-octadecenoic acid + CoA in the cytosol. Palmitoyl Coenzyme A Hydrolase (EC 3.1.2.2), encoded by ACOT7 or ACOT2 or BAAT or ACOT4 or ACOT1.
- (6Z,9Z)-octadecadienoyl-CoA + H2O → (6Z,9Z)-octadecadienoic acid + CoA in the cytosol. Palmitoyl Coenzyme A Hydrolase (EC 3.1.2.2), encoded by ACOT7 or ACOT2 or BAAT or ACOT4 or ACOT1.
- H2O + nonadecanoyl-CoA → CoA + nonadecylic acid in the cytosol. Palmitoyl Coenzyme A Hydrolase (EC 3.1.2.2), encoded by ACOT7 or ACOT2 or BAAT or ACOT4 or ACOT1.
- eicosanoyl-CoA + H2O → CoA + eicosanoate in the cytosol. HMR_0284 (EC 3.1.2.2), encoded by ACOT7 or ACOT2 or BAAT or ACOT4 or ACOT1.
- (13Z)-eicosenoyl-CoA + H2O → (13Z)-eicosenoic acid + CoA in the cytosol. Palmitoyl Coenzyme A Hydrolase (EC 3.1.2.2), encoded by ACOT7 or ACOT2 or BAAT or ACOT4 or ACOT1.
- (11Z)-eicosenoyl-CoA + H2O → cis-gondoic acid + CoA in the cytosol. HMR_0294 (EC 3.1.2.2), encoded by ACOT7 or ACOT2 or BAAT or ACOT4 or ACOT1.
- 9-eicosenoyl-CoA + H2O → 9-eicosenoic acid + CoA in the cytosol. Palmitoyl Coenzyme A Hydrolase (EC 3.1.2.2), encoded by ACOT7 or ACOT2 or BAAT or ACOT4 or ACOT1.
- (8Z,11Z)-eicosadienoyl-CoA + H2O → 8,11-eicosadienoic acid + CoA in the cytosol. Palmitoyl Coenzyme A Hydrolase (EC 3.1.2.2), encoded by ACOT7 or ACOT2 or BAAT or ACOT4 or ACOT1.
- (5Z,8Z,11Z)-eicosatrienoyl-CoA + H2O → CoA + mead acid in the cytosol. Palmitoyl Coenzyme A Hydrolase (EC 3.1.2.2), encoded by ACOT7 or ACOT2 or BAAT or ACOT4 or ACOT1.
- H2O + heneicosanoyl-CoA → CoA + henicosanoic acid in the cytosol. Palmitoyl Coenzyme A Hydrolase (EC 3.1.2.2), encoded by ACOT7 or ACOT2 or BAAT or ACOT4 or ACOT1.
- docosanoyl-CoA + H2O → behenic acid + CoA in the cytosol. HMR_0314 (EC 3.1.2.2), encoded by ACOT7 or ACOT2 or BAAT or ACOT4 or ACOT1.
- (13Z)-docosenoyl-CoA + H2O → cis-erucic acid + CoA in the cytosol. HMR_0320 (EC 3.1.2.2), encoded by ACOT7 or ACOT2 or BAAT or ACOT4 or ACOT1.
- (11Z)-docosenoyl-CoA + H2O → cis-cetoleic acid + CoA in the cytosol. Palmitoyl Coenzyme A Hydrolase (EC 3.1.2.2), encoded by ACOT7 or ACOT2 or BAAT or ACOT4 or ACOT1.
- H2O + tricosanoyl-CoA → CoA + tricosanoic acid in the cytosol. Palmitoyl Coenzyme A Hydrolase (EC 3.1.2.2), encoded by ACOT7 or ACOT2 or BAAT or ACOT4 or ACOT1.
- H2O + tetracosanoyl-CoA → CoA + lignocerate in the cytosol. HMR_0332 (EC 3.1.2.2), encoded by ACOT7 or ACOT2 or BAAT or ACOT4 or ACOT1.
- (15Z)-tetracosenoyl-CoA + H2O → CoA + nervonic acid in the cytosol. HMR_0338 (EC 3.1.2.2), encoded by ACOT7 or ACOT2 or BAAT or ACOT4 or ACOT1.
- H2O + hexacosanoyl-CoA → cerotic acid + CoA in the cytosol. HMR_0342 (EC 3.1.2.2), encoded by ACOT7 or ACOT2 or BAAT or ACOT4 or ACOT1.
- H2O + hexacosenoyl-CoA → CoA + ximenic acid in the cytosol. Palmitoyl Coenzyme A Hydrolase (EC 3.1.2.2), encoded by ACOT7 or ACOT2 or BAAT or ACOT4 or ACOT1.
- H2O + linolenoyl-CoA → CoA + linolenate in the cytosol. HMR_0350 (EC 3.1.2.2), encoded by ACOT7 or ACOT2 or BAAT or ACOT4 or ACOT1.
- (6Z,9Z,12Z,15Z)-octadecatetraenoyl-CoA + H2O → CoA + stearidonic acid in the cytosol. Palmitoyl Coenzyme A Hydrolase (EC 3.1.2.2), encoded by ACOT7 or ACOT2 or BAAT or ACOT4 or ACOT1.
- (8Z,11Z,14Z,17Z)-eicosatetraenoyl-CoA + H2O → CoA + omega-3-arachidonic acid in the cytosol. Palmitoyl Coenzyme A Hydrolase (EC 3.1.2.2), encoded by ACOT7 or ACOT2 or BAAT or ACOT4 or ACOT1.
- (5Z,8Z,11Z,14Z,17Z)-eicosapentaenoyl-CoA + H2O → CoA + EPA in the cytosol. Palmitoyl Coenzyme A Hydrolase (EC 3.1.2.2), encoded by ACOT7 or ACOT2 or BAAT or ACOT4 or ACOT1.
- (7Z,10Z,13Z,16Z,19Z)-docosapentaenoyl-CoA + H2O → CoA + DPA in the cytosol. Palmitoyl Coenzyme A Hydrolase (EC 3.1.2.2), encoded by ACOT7 or ACOT2 or BAAT or ACOT4 or ACOT1.
- (9Z,12Z,15Z,18Z,21Z)-tetracosapentaenoyl-CoA + H2O → (9Z,12Z,15Z,18Z,21Z)-TPA + CoA in the cytosol. Palmitoyl Coenzyme A Hydrolase (EC 3.1.2.2), encoded by ACOT7 or ACOT2 or BAAT or ACOT4 or ACOT1.
- (6Z,9Z,12Z,15Z,18Z,21Z)-tetracosahexaenoyl-CoA + H2O → (6Z,9Z,12Z,15Z,18Z,21Z)-THA + CoA in the cytosol. Palmitoyl Coenzyme A Hydrolase (EC 3.1.2.2), encoded by ACOT7 or ACOT2 or BAAT or ACOT4 or ACOT1.
- (4Z,7Z,10Z,13Z,16Z,19Z)-docosahexaenoyl-CoA + H2O → CoA + DHA in the cytosol. Palmitoyl Coenzyme A Hydrolase (EC 3.1.2.2), encoded by ACOT7 or ACOT2 or BAAT or ACOT4 or ACOT1.
- (11Z,14Z,17Z)-eicosatrienoyl-CoA + H2O → (11Z,14Z,17Z)-eicosatrienoic acid + CoA in the cytosol. Palmitoyl Coenzyme A Hydrolase (EC 3.1.2.2), encoded by ACOT7 or ACOT2 or BAAT or ACOT4 or ACOT1.
- 13,16,19-docosatrienoyl-CoA + H2O → 13,16,19-docosatrienoic acid + CoA in the cytosol. Palmitoyl Coenzyme A Hydrolase (EC 3.1.2.2), encoded by ACOT7 or ACOT2 or BAAT or ACOT4 or ACOT1.
- 10,13,16,19-docosatetraenoyl-CoA + H2O → 10,13,16,19-docosatetraenoic acid + CoA in the cytosol. Palmitoyl Coenzyme A Hydrolase (EC 3.1.2.2), encoded by ACOT7 or ACOT2 or BAAT or ACOT4 or ACOT1.
- 12,15,18,21-tetracosatetraenoyl-CoA + H2O → 12,15,18,21-tetracosatetraenoic acid + CoA in the cytosol. Palmitoyl Coenzyme A Hydrolase (EC 3.1.2.2), encoded by ACOT7 or ACOT2 or BAAT or ACOT4 or ACOT1.
- H2O + linoleoyl-CoA → CoA + linoleate in the cytosol. HMR_0398 (EC 3.1.2.2), encoded by ACOT7 or ACOT2 or BAAT or ACOT4 or ACOT1.
- gamma-linolenoyl-CoA + H2O → CoA + gamma-linolenate in the cytosol. HMR_0402 (EC 3.1.2.2), encoded by ACOT7 or ACOT2 or BAAT or ACOT4 or ACOT1.
- dihomo-gamma-linolenoyl-CoA + H2O → CoA + dihomo-gamma-linolenate in the cytosol. Palmitoyl Coenzyme A Hydrolase (EC 3.1.2.2), encoded by ACOT7 or ACOT2 or BAAT or ACOT4 or ACOT1.
- arachidonyl-CoA + H2O → arachidonate + CoA in the cytosol. Palmitoyl Coenzyme A Hydrolase (EC 3.1.2.2), encoded by ACOT7 or ACOT2 or BAAT or ACOT4 or ACOT1.
- (7Z,10Z,13Z,16Z)-docosatetraenoyl-CoA + H2O → adrenic acid + CoA in the cytosol. Palmitoyl Coenzyme A Hydrolase (EC 3.1.2.2), encoded by ACOT7 or ACOT2 or BAAT or ACOT4 or ACOT1.
- (9Z,12Z,15Z,18Z)-tetracosatetraenoyl-CoA + H2O → (9Z,12Z,15Z,18Z)-TTA + CoA in the cytosol. Palmitoyl Coenzyme A Hydrolase (EC 3.1.2.2), encoded by ACOT7 or ACOT2 or BAAT or ACOT4 or ACOT1.
- (6Z,9Z,12Z,15Z,18Z)-tetracosapentaenoyl-CoA + H2O → (6Z,9Z,12Z,15Z,18Z)-TPA + CoA in the cytosol. Palmitoyl Coenzyme A Hydrolase (EC 3.1.2.2), encoded by ACOT7 or ACOT2 or BAAT or ACOT4 or ACOT1.
- (4Z,7Z,10Z,13Z,16Z)-docosapentaenoyl-CoA + H2O → (4Z,7Z,10Z,13Z,16Z)-DPA + CoA in the cytosol. Palmitoyl Coenzyme A Hydrolase (EC 3.1.2.2), encoded by ACOT7 or ACOT2 or BAAT or ACOT4 or ACOT1.
- (11Z,14Z)-eicosadienoyl-CoA + H2O → (11Z,14Z)-eicosadienoic acid + CoA in the cytosol. Palmitoyl Coenzyme A Hydrolase (EC 3.1.2.2), encoded by ACOT7 or ACOT2 or BAAT or ACOT4 or ACOT1.
- (13Z,16Z)-docosadienoyl-CoA + H2O → (13Z,16Z)-docosadienoic acid + CoA in the cytosol. Palmitoyl Coenzyme A Hydrolase (EC 3.1.2.2), encoded by ACOT7 or ACOT2 or BAAT or ACOT4 or ACOT1.
- 10,13,16-docosatrienoyl-CoA + H2O → 10,13,16-docosatriynoic acid + CoA in the cytosol. Palmitoyl Coenzyme A Hydrolase (EC 3.1.2.2), encoded by ACOT7 or ACOT2 or BAAT or ACOT4 or ACOT1.
- H2O + propanoyl-CoA → CoA + propanoate in the compartment p. HMR_3009 (EC 3.1.2.2), encoded by ACOT7 or ACOT2 or BAAT or ACOT4 or ACOT1.
- acetyl-CoA + H2O → acetate + CoA in the compartment p. Choloyl Coenzyme A Hydrolase (EC 3.1.2.27), encoded by ACOT8.
- formyl-CoA + H2O → CoA + formate in the compartment p. HMR_3476, no gene assigned.
- formyl-CoA + H2O → CoA + formate in the cytosol. HMR_3477, no gene assigned.

Genes: ACOT7, ACOT2, BAAT, ACOT4, ACOT1, ACOT8